AGORA2 Escherichia coli TW06591: Histidine metabolism
Organism: Escherichia coli TW06591
13 reactions and 10 genes.

1. ATP phosphoribosyltransferase, EC 2.4.2.17
   ATP + 5-Phospho-alpha-D-ribose 1-diphosphate → Diphosphate + 1-(5-Phosphoribosyl)-ATP  (cytosol)
   Genes: 1005515.3.2578_1.peg

2. phosphoribosyl-ATP pyrophosphatase, EC 3.6.1.31
   Water + 1-(5-Phosphoribosyl)-ATP → proton + Diphosphate + 1-(5-Phosphoribosyl)-AMP  (cytosol)
   Genes: 1005515.3.2585_5_4.peg

3. phosphoribosyl-AMP cyclohydrolase, EC 3.5.4.19
   Water + 1-(5-Phosphoribosyl)-AMP → 1-(5-Phosphoribosyl)-5-[(5-phosphoribosylamino)methylideneamino]imidazole-4-carboxamide  (cytosol)
   Genes: 1005515.3.2585_5_4.peg

4. 1-(5-phosphoribosyl)-5-[(5-phosphoribosylamino)methylideneamino)imidazole-4-carboxamide isomerase, EC 5.3.1.16
   1-(5-Phosphoribosyl)-5-[(5-phosphoribosylamino)methylideneamino]imidazole-4-carboxamide ⇌ 5-[(5-phospho-1-deoxyribulos-1-ylamino)methylideneamino]-1-(5-phosphoribosyl)imidazole-4-carboxamide  (cytosol)
   Genes: 1005515.3.2583_6.peg

5. Imidazole-glycerol-3-phosphate synthase, EC 2.4.2.-
   L-glutamine + 5-[(5-phospho-1-deoxyribulos-1-ylamino)methylideneamino]-1-(5-phosphoribosyl)imidazole-4-carboxamide → 5-Amino-1-(5-Phospho-D-ribosyl)imidazole-4-carboxamide + D-erythro-1-(Imidazol-4-yl)glycerol 3-phosphate + L-glutamate + proton  (cytosol)
   Genes: 1005515.3.2582_7.peg

6. imidazoleglycerol-phosphate dehydratase, EC 4.2.1.19
   D-erythro-1-(Imidazol-4-yl)glycerol 3-phosphate → Water + 3-(Imidazol-4-yl)-2-oxopropyl phosphate  (cytosol)
   Genes: 1005515.3.2581_11_8.peg

7. Histidinol-phosphate aminotransferase (EC 2.6.1.9)
   2-Oxoglutarate + L-Histidinol phosphate ⇌ L-glutamate + 3-(Imidazol-4-yl)-2-oxopropyl phosphate  (cytosol)
   Genes: 1005515.3.2580_9.peg

8. histidinol-phosphatase, EC 3.1.3.15
   Water + L-Histidinol phosphate → L-Histidinol + hydrogenphosphate  (cytosol)
   Genes: 1005515.3.2581_11_8.peg

9. histidinol dehydrogenase, EC 1.1.1.23
   Water + L-Histidinol + 2 Nicotinamide adenine dinucleotide → 3 proton + L-histidine + 2 Nicotinamide adenine dinucleotide - reduced  (cytosol)
   Genes: 1005515.3.2579_15.peg

10. Histidase, EC 4.3.1.3
   L-histidine → Ammonium + Urocanate  (cytosol)
   Genes: ECTW06591_RS28655

11. L-histidinol:NAD+ oxidoreductase
   L-Histidinol + Nicotinamide adenine dinucleotide ⇌ proton + L-Histidinal + Nicotinamide adenine dinucleotide - reduced  (cytosol)
   Genes: ECTW06591_RS13445

12. L-histidinal:NAD+ oxidoreductase
   Water + L-Histidinal + Nicotinamide adenine dinucleotide → 2 proton + L-histidine + Nicotinamide adenine dinucleotide - reduced  (cytosol)
   Genes: ECTW06591_RS13445

13. iad[c] amidohydrolase, EC 3.5.1.4
   Water + Indole-3-acetamide → indole-3-acetate + Ammonium  (cytosol)
   Genes: ECTW06591_RS25035

Genes: 1005515.3.2578_1.peg, ECTW06591_RS28655, 1005515.3.2579_15.peg, ECTW06591_RS13445, 1005515.3.2581_11_8.peg, 1005515.3.2580_9.peg, 1005515.3.2582_7.peg, ECTW06591_RS25035, 1005515.3.2585_5_4.peg, 1005515.3.2583_6.peg